methylerythritol phosphate pathway II in an organism or community that the file does not name
Subsystem of GCF_000203855.3_ASM20385v3_genomic (zimmmermann-kogadeeva-group/GEMsembler), a genome-scale metabolic model of an organism or community that the file does not name. It holds 8 reactions and 4 genes.

- ATP + 4--cytidine5-diphospho-2-C-methyl-D-erythritol -> H+ + ADP + 2-phospho-4--cytidine5-diphospho-2-C-methyl-D-erythritol in the cytosol. ATP:4-(Cytidine 5'-diphospho)-2-C-methyl-D-erythritol 2-phosphotransferase (EC 2.7.1.148), encoded by NC_004567.2_412982_413857.
- H+ + Pyruvate + Glyceraldehyde3-phosphate -> CO2 + 1-deoxy-D-xylulose5-phosphate in the cytosol. 1-Deoxy-D-xylulose-5-phosphate pyruvate-lyase (carboxylating) (EC 2.2.1.7, 4.1.3.37), encoded by NC_004567.2_2328614_2330350.
- Isopentenyl phosphate <-> DMAP in the cytosol. Isopentenyl phosphate isomerase (EC 5.3.3.2), encoded by NC_004567.2_1570859_1569909.
- Isopentenyldiphosphate <-> DMAPP in the cytosol. Isopentenyl-diphosphate delta3-delta2-isomerase (EC 5.3.3.2), encoded by NC_004567.2_1570859_1569909.
- H2O + NAD + DMAPP -> H+ + NADH + 1-Hydroxy-2-methyl-2-butenyl 4-diphosphate in the cytosol. 1-hydroxy-2-methyl-2-(E)-butenyl 4-diphosphate reductase (dmpp) (EC 1.17.7.4, 1.17.1.2), encoded by NC_004567.2_1700832_1699765.
- H+ + NADPH + 1-Hydroxy-2-methyl-2-butenyl 4-diphosphate -> H2O + NADP + Isopentenyldiphosphate in the cytosol. isopentenyl-diphosphate:NAD(P)+ oxidoreductase (EC 1.17.7.4, 1.17.1.2), encoded by NC_004567.2_1700832_1699765.
- H+ + NADPH + 1-Hydroxy-2-methyl-2-butenyl 4-diphosphate -> H2O + NADP + DMAPP in the cytosol. dimethyallyl diphosphate:NADP+ oxidoreductase (EC 1.17.7.4, 1.17.1.2), encoded by NC_004567.2_1700832_1699765.
- H+ + NADH + 1-Hydroxy-2-methyl-2-butenyl 4-diphosphate -> H2O + NAD + Isopentenyldiphosphate in the cytosol. isopentenyl-diphosphate:NAD+ oxidoreductase (EC 1.17.7.4, 1.17.1.2), encoded by NC_004567.2_1700832_1699765.

Genes: NC_004567.2_1570859_1569909, NC_004567.2_412982_413857, NC_004567.2_2328614_2330350, NC_004567.2_1700832_1699765